A KEGG organism pathway
Organism: Leptolyngbya sp. IPPAS B-1204 (Prokaryotes > Bacteria > Cyanobacteriota > Leptolyngbya)
Projected from a reference pathway through KEGG orthologs, so not all of it need apply to this organism.
Only part of this genome's gene assignments is listed here.

[Reactions]
- Pyruvate + Thiamin diphosphate => 2-(alpha-Hydroxyethyl)thiamine diphosphate. Pyruvate + Thiamin diphosphate <=> 2-(alpha-Hydroxyethyl)thiamine diphosphate + CO2 (R00014, EC 1.2.4.1). Catalysed by pyruvate dehydrogenase E1 component subunit beta: EDM05_055160.
- 2-(alpha-Hydroxyethyl)thiamine diphosphate + Enzyme N6-(lipoyl)lysine <=> [Dihydrolipoyllysine-residue acetyltransferase] S-acetyldihydrolipoyllysine + Thiamin diphosphate (R03270, EC 1.2.4.1). Catalysed by pyruvate dehydrogenase E1 component subunit beta: EDM05_055160.
- Enzyme N6-(dihydrolipoyl)lysine <=> Enzyme N6-(lipoyl)lysine. Enzyme N6-(dihydrolipoyl)lysine + NAD+ <=> Enzyme N6-(lipoyl)lysine + NADH + H+ (R07618, EC 1.8.1.4). Catalysed by dihydrolipoyl dehydrogenase: lpdA (EDM05_58075).
- Acetyl-CoA <=> Acetyl phosphate. Acetyl-CoA + Orthophosphate <=> CoA + Acetyl phosphate (R00230, EC 2.3.1.8). Catalysed by phosphate acetyltransferase: pta (EDM05_038205).
- Phosphoenolpyruvate => Pyruvate. ATP + Pyruvate <=> ADP + Phosphoenolpyruvate (R00200, EC 2.7.1.40). Catalysed by pyruvate kinase: pyk (EDM05_041290), pyk (EDM05_62135).
- Acetate <=> Acetyl adenylate. ATP + Acetate <=> Diphosphate + Acetyl adenylate (R00316, EC 6.2.1.1). Catalysed by acetyl-CoA synthetase: acs (EDM05_56190).
- Acetyl adenylate <=> Acetyl-CoA. Acetyl adenylate + CoA <=> AMP + Acetyl-CoA (R00236, EC 6.2.1.1). Catalysed by acetyl-CoA synthetase: acs.
- Acetyl-CoA => Malonyl-CoA. ATP + Acetyl-CoA + HCO3- <=> ADP + Orthophosphate + Malonyl-CoA (R00742, EC 6.4.1.2). Catalysed by acetyl-CoA carboxylase carboxyl transferase subunit beta: accD (EDM05_045175); acetyl-CoA carboxylase biotin carboxyl carrier protein: accB (EDM05_022470).
- Phosphoenolpyruvate => Pyruvate. Nucleoside triphosphate + Pyruvate <=> NDP + Phosphoenolpyruvate (R02320, EC 2.7.1.40). Catalysed by pyruvate kinase: pyk.
- (S)-Malate <=> Fumarate. (S)-Malate <=> Fumarate + H2O (R01082, EC 4.2.1.2). Catalysed by fumarate hydratase, class II: fumC (EDM05_68935).
- (R)-S-Lactoylglutathione => (R)-Lactate. (R)-S-Lactoylglutathione + H2O <=> Glutathione + (R)-Lactate (R01736, EC 3.1.2.6). Catalysed by hydroxyacylglutathione hydrolase: gloB (EDM05_64705).
- (R)-S-Lactoylglutathione <=> Methylglyoxal. (R)-S-Lactoylglutathione <=> Glutathione + Methylglyoxal (R02530, EC 4.4.1.5). Catalysed by lactoylglutathione lyase: gloA (EDM05_013300).

Name of this pathway: Pyruvate metabolism - Leptolyngbya sp. IPPAS B-1204
KEGG pathway lepi00620
Class: Metabolism > Carbohydrate metabolism

[Modules complete in this genome]
- Phosphate acetyltransferase-acetate kinase pathway, acetyl-CoA => acetate (M00579)
